Biosynthesis of various plant secondary metabolites - Zymomonas mobilis subsp. mobilis ATCC 29191
KEGG pathway zmb00999
Organism: Zymomonas mobilis subsp. mobilis ATCC 29191 (Prokaryotes > Bacteria > Alphaproteobacteria > Zymomonas)
Projected from a reference pathway through KEGG orthologs, so not all of it need apply to this organism.
Class: Metabolism > Biosynthesis of other secondary metabolites

Reactions:
  L-Methionine => S-Adenosyl-L-methionine. Orthophosphate + Diphosphate + S-Adenosyl-L-methionine <=> ATP + L-Methionine + H2O (R00177, EC 2.5.1.6). Catalysed by S-adenosylmethionine synthetase: ZZ6_0965.
  3-Dehydroshikimate => 3,5-Dehydroshikimate. 3-Dehydroshikimate + NADP+ <=> 3,5-Dehydroshikimate + NADPH + H+ (R12885, EC 1.1.1.25). Catalysed by shikimate dehydrogenase: ZZ6_1154.
